Lysine metabolism in Neisseria sicca ATCC 29256
Subsystem of AGORA2 Neisseria sicca ATCC 29256, a genome-scale metabolic model of Neisseria sicca ATCC 29256, version 2.01. It holds 5 reactions and 4 genes.
Reactions are grouped by the subsystem they have in other AGORA2 strains.

- L-2-Amino-6-oxopimelate → H2O + H+ + 2,3,4,5-Tetrahydrodipicolinate in the cytoplasm. L-2-Amino-6-oxopimelate conversion to 2,3,4,5-Tetrahydrodipicolinate (spontaneous), no gene assigned.
- H2O + Succinyl-CoA + 2,3,4,5-Tetrahydrodipicolinate → CoA + N-Succinyl-2-L-amino-6-oxoheptanedioate in the cytoplasm. tetrahydrodipicolinate succinylase (EC 2.3.1.117), encoded by NEISICOT_RS12225.
- H2O + N-Succinyl-LL-2,6-diaminoheptanedioate → LL-2,6-Diaminoheptanedioate + Succinate in the cytoplasm. succinyl-diaminopimelate desuccinylase (EC 3.5.1.18), encoded by NEISICOT_RS10800.
- LL-2,6-Diaminoheptanedioate ⇌ meso-2,6-Diaminoheptanedioate in the cytoplasm. diaminopimelate epimerase (EC 5.1.1.7), encoded by NEISICOT_RS01115.
- meso-2,6-Diaminoheptanedioate + H+ → CO2 + L-lysine in the cytoplasm. diaminopimelate decarboxylase (EC 4.1.1.20), encoded by NEISICOT_RS01220.

Genes: NEISICOT_RS01220, NEISICOT_RS01115, NEISICOT_RS10800, NEISICOT_RS12225